Model Exported from COBRA Toolbox (duartetorreserick/Genome-scale_metabolic_reconstruction): Exchange and demand reactions
Organism: an organism or community that the file does not name
60 reactions.

Boundary reactions, extracellular space, both ways: stearate; L-histidine; glycine; succinate; L-lysine; L-proline; L-ascorbate; hydrogencarbonate; citrate; L-isoleucine; beta-D-fructofuranose; L-phenylalanine; sulfate; L-valine; pyridoxal 5'-phosphate; (S)-malate; phosphate; linoleate; H2O; L-leucine; L-aspartate; CO2; oxygen; L-serine; L-asparagine; L-tyrosine; L-methionine; nitrate; FAD; S-adenosyl-L-homocysteine; choline; L-glutamate; L-glutamine; palmitate; beta-D-glucopyranose; L-arginine; oxaloacetate; L-threonine; L-cysteine; L-alanine; 5,6,7,8-tetrahydrofolate; L-tryptophan; oleate; H+; sucrose; myo-inositol.
Boundary reactions, cytosol, both ways: linamarin; lotaustralin; jasmonic acid; a jasmonate-valine; 4-hydroxybutanoic acid; Jasmonoyl-Isoleucines; (+)-7-epi-jasmonoyl-L-isoleucine; (3R, 7S)-12COOH-JA-Ile; cis-12-hydroxyjasmonate 12-O-β-D-glucoside.
Boundary reactions, cytosol, closed by default: hn.
Boundary reactions, extracellular space, enters the system: OxiPlastocyanins.
Boundary reactions, extracellular space, leaves the system: RedPlastocyanins.
Boundary reactions, cytosol, enters the system: RedPlastocyanins.
Boundary reactions, cytosol, leaves the system: OxiPlastocyanins.